Pathway: Sulfur cycle - Dyella terrae
KEGG pathway dta01320
Organism: Dyella terrae (Prokaryotes > Bacteria > other Gammaproteobacteria > Dyella)
Derived from the reference map by orthology, which does not show that the pathway is active here.
Class: Pathway map

Sulfur is one of the six most common chemical elements CHNOPS that constitute living organisms. This map shows a biogeochemical cycle of sulfur compounds and how different microorganisms are responsible for chemical transformations under different environments including atmospheric, hydrospheric and lithospheric environments. Details of chemical reactions and responsible enzymes are shown in map00920 for Sulfur metabolism. Here chemical transformations are represented by KEGG modules, including sulfur reduction from elemental sulfur to hydrogen sulfide by sulfur-reducing bacteria and archaea, sulfide oxidation from hydrogen sulfide to elemental sulfur by sulfur-oxidizing phototrophs, sulfur oxidataion from thiosulfate to sulfate by sulfur-oxidizing chemotrophs, dissimilatory sulfate reduction by sulfate-reducing bacteria and archaea, and assimilatory sulfate reduction by both prokaryotes and eukaryotes excluding animals.

Assimilatory sulfate reduction, sulfate => H2S (module M00176, complete in this genome):
1) Sulfate => Adenylyl sulfate. ATP + Sulfate <=> Diphosphate + Adenylyl sulfate (R00529, EC 2.7.7.4). Catalysed by bifunctional enzyme CysN/CysC: DYST_02109; sulfate adenylyltransferase subunit 2: DYST_02110; sulfate adenylyltransferase: DYST_00031.
2) Adenylyl sulfate => 3'-Phosphoadenylyl sulfate. ATP + Adenylyl sulfate <=> ADP + 3'-Phosphoadenylyl sulfate (R00509, EC 2.7.1.25). Catalysed by bifunctional enzyme CysN/CysC: DYST_02109.
3) 3'-Phosphoadenylyl sulfate => Sulfite. Thioredoxin + 3'-Phosphoadenylyl sulfate <=> Thioredoxin disulfide + Sulfite + Adenosine 3',5'-bisphosphate (R02021, EC 1.8.4.8). Catalysed by phosphoadenosine phosphosulfate reductase: DYST_00030.
4) Sulfite => Hydrogen sulfide. Hydrogen sulfide + 3 NADP+ + 3 H2O <=> Sulfite + 3 NADPH + 3 H+ (R00858, EC 1.8.1.2). Catalysed by sulfite reductase (NADPH) flavoprotein alpha-component: DYST_00028, DYST_01808; sulfite reductase (NADPH) hemoprotein beta-component: DYST_00029.

Further reactions:
- Hydrogen sulfide => L-Cysteine. O-Acetyl-L-serine + Hydrogen sulfide <=> L-Cysteine + Acetate (R00897, EC 2.5.1.47). Catalysed by cysteine synthase: DYST_00034, DYST_01044.

Modules complete in this genome:
- Assimilatory sulfate reduction, sulfate => H2S (M00176)
